ecoli_k12 (kshitijtandon/fisabio-gapseq-workshop): L-tyrosine degradation IV (to 4-methylphenol)
Organism: an organism or community that the file does not name
3 reactions and 4 genes.

reaction | equation | compartment | EC | gene rule | PMID
rxn00483_c0: L-Tryptophan:2-oxoglutarate aminotransferase | 2-Oxoglutarate + L-Tryptophan <=> L-Glutamate + Indolepyruvate | cytosol | 2.6.1.1, 2.6.1.57, 2.6.1.27 | NP_415448.1 or NP_418478.1 | -
rxn01947_c0: 5-Hydroxy-L-tryptophan:2-oxoglutarate aminotransferase | 2-Oxoglutarate + 5-Hydroxy-L-tryptophan <=> L-Glutamate + 5-Hydroxyindolepyruvate | cytosol | 2.6.1.1, 2.6.1.57, 2.6.1.27 | NP_415448.1 or NP_418478.1 | -
rxn05061_c0: 4-hydroxyphenylacetate carboxy-lyase | H+ + 4-Hydroxyphenylacetate => CO2 + p-Cresol | cytosol | 4.1.1.83 | NP_415344.1 or NP_418386.1 | -

Genes: NP_415448.1, NP_418478.1, NP_415344.1, NP_418386.1